One subsystem of Lactobacillus plantarum strain Nizo2814 (Tjmoutinho/Lactobacillus), a genome-scale metabolic model of Lactiplantibacillus plantarum: 4 reactions and 6 genes.
The model file names no subsystems; reactions are grouped by the subsystem or pathway that their identifiers have in BiGG, VMH, KEGG or MetaCyc, so a group may be only a fragment of its pathway.

reaction | equation | compartment | EC | gene rule | PMID
Sedoheptulose 1,7-bisphosphate D-glyceraldehyde-3-phosphate-lyase | Sedoheptulose 1,7-bisphosphate <-> Glycerone-phosphate + D-Erythrose4-phosphate | cytosol | 4.1.2.-, 4.1.2.13 | 1590_._216_._peg_._1731 | -
D-Fructose 6-phosphate:D-glyceraldehyde-3-phosphate glycolaldehyde transferase | D-fructose-6-phosphate + Glyceraldehyde3-phosphate <-> D-Xylulose5-phosphate + D-Erythrose4-phosphate | cytosol | 2.2.1.1 | 1590_._216_._peg_._2219 or 1590_._216_._peg_._3342 | -
Sedoheptulose 1,7-bisphosphate 1-phosphohydrolase | H2O + Sedoheptulose 1,7-bisphosphate -> Phosphate + Sedoheptulose7-phosphate | cytosol | 3.1.3.11, 3.1.3.37 | 1590_._216_._peg_._1046 | -
D-fructose-6-phosphate D-erythrose-4-phosphate-lyase (adding phosphate; acetyl-phosphate-forming) | Phosphate + D-fructose-6-phosphate -> H2O + Acetylphosphate + D-Erythrose4-phosphate | cytosol | 4.1.2.22 | 1590_._216_._peg_._1120 or 1590_._216_._peg_._2207 | -

Genes: 1590_._216_._peg_._1731, 1590_._216_._peg_._1046, 1590_._216_._peg_._1120, 1590_._216_._peg_._2207, 1590_._216_._peg_._2219, 1590_._216_._peg_._3342

Subsystem: Carbon fixation in photosynthetic organisms